SRR9274689.asm1 (Gibbons-Lab/2021_microbiome_course_data): Metabolite Repair
Organism: an organism or community that the file does not name
8 reactions and 2 genes.
The model file names no subsystems; reactions are grouped by the subsystem or pathway that their identifiers have in BiGG, VMH, KEGG or MetaCyc, so a group may be only a fragment of its pathway.

1. NADH hydratase (NADHHR)
   H2O + Nicotinamide adenine dinucleotide - reduced => (R)-NADHX  (cytosol)
   Genes: k141_39_11 (can also be spontaneous)

2. NADHX epimerase (NADHXE)
   Adenosine 5'-(3-{5-[(2S)-5-carbamoyl-2-hydroxy-3,4-dihydropyridin-1-yl]-5-deoxy-?-D-ribofuranosyl} dihydrogen diphosphate) <=> (R)-NADHX  (cytosol)
   Genes: k141_240_27

3. NADH hydratase (NADHHS)
   H2O + Nicotinamide adenine dinucleotide - reduced => Adenosine 5'-(3-{5-[(2S)-5-carbamoyl-2-hydroxy-3,4-dihydropyridin-1-yl]-5-deoxy-?-D-ribofuranosyl} dihydrogen diphosphate)  (cytosol)
   Genes: k141_39_11 (can also be spontaneous)

4. NADHX dehydratase (NADHXD)
   ADP + Adenosine 5'-(3-{5-[(2S)-5-carbamoyl-2-hydroxy-3,4-dihydropyridin-1-yl]-5-deoxy-?-D-ribofuranosyl} dihydrogen diphosphate) => AMP + H+ + Nicotinamide adenine dinucleotide - reduced + Phosphate  (cytosol)
   Genes: k141_240_27

5. NADPH hydratase (NADPHHR)
   H2O + Nicotinamide adenine dinucleotide phosphate - reduced => (R)-NADPHX  (cytosol)
   Genes: k141_39_11 (can also be spontaneous)

6. NADPHX epimerase (NADPHXE)
   (R)-NADPHX <=> (S)-NADPHX  (cytosol)
   Genes: k141_240_27

7. NADPHX dehydratase (NADPHXD)
   ADP + (S)-NADPHX => AMP + H+ + Nicotinamide adenine dinucleotide phosphate - reduced + Phosphate  (cytosol)
   Genes: k141_240_27

8. NADPH hydratase (NADPHHS)
   H2O + Nicotinamide adenine dinucleotide phosphate - reduced => (S)-NADPHX  (cytosol)
   Genes: k141_39_11 (can also be spontaneous)